One subsystem of Limosilactobacillus_vaginalis_MAG_02_testmultiplegenomes (TheMEMOLab/SalmonMicrobialGenomeAtlas_SMGA), a genome-scale metabolic model of Limosilactobacillus vaginalis: 3 reactions.

1. Porphobilinogen Synthase, EC 4.2.1.24
   2 5-Amino-4-oxopentanoate => 2 H2O + H+ + Porphobilinogen  (cytosol)

2. Hydroxymethylbilane Synthase, EC 2.5.1.61, 4.3.1.8
   H2O + 4 Porphobilinogen => Hydroxymethylbilane + 4 Ammonium  (cytosol)

3. Uroporphyrinogen-Iii Synthase, EC 4.2.1.75
   Hydroxymethylbilane => H2O + Uroporphyrinogen III  (cytosol)

Subsystem: Heme synthesis